A KEGG organism pathway
Organism: Alcaligenes faecalis JQ135 (Prokaryotes > Bacteria > Betaproteobacteria > Alcaligenes)
Genes are placed on KEGG's reference pathway by orthology. The organism may not use every step.

Reaction sequence 1
(1) Benzene => Phenol. Benzene + Oxygen + NADH + H+ <=> Phenol + NAD+ + H2O (R10042, EC 1.14.13.244). Catalysed by phenol/toluene 2-monooxygenase (NADH) P3/A3: AFA_08530; phenol/toluene 2-monooxygenase (NADH) P1/A1: AFA_08520; phenol/toluene 2-monooxygenase (NADH) P2/A2: AFA_08525; phenol/toluene 2-monooxygenase (NADH) P4/A4: AFA_08535; phenol/toluene 2-monooxygenase (NADH) P5/A5: AFA_08540; phenol/toluene 2-monooxygenase (NADH) P0/A0: AFA_08515.
(2) Phenol => Catechol. Phenol + Oxygen + NADH + H+ <=> Catechol + NAD+ + H2O (R10043, EC 1.14.13.244). Catalysed by phenol/toluene 2-monooxygenase (NADH) P3/A3: AFA_08530; phenol/toluene 2-monooxygenase (NADH) P1/A1: AFA_08520; phenol/toluene 2-monooxygenase (NADH) P2/A2: AFA_08525; phenol/toluene 2-monooxygenase (NADH) P4/A4: AFA_08535; phenol/toluene 2-monooxygenase (NADH) P5/A5: AFA_08540; phenol/toluene 2-monooxygenase (NADH) P0/A0: AFA_08515.

Further reactions
  4-Chlorocatechol => 3-Chloro-cis,cis-muconate. 4-Chlorocatechol + Oxygen <=> 3-Chloro-cis,cis-muconate (R04258, EC 1.13.11.1). Catalysed by catechol 1,2-dioxygenase: catA (AFA_08250).
  3-Chloro-cis,cis-muconate => Protoanemonin. 3-Chloro-cis,cis-muconate <=> Protoanemonin + Hydrochloric acid + CO2 (R05390, EC 5.5.1.1). Catalysed by muconate cycloisomerase: AFA_08245.
  4-Chlorocatechol => 5-Chloro-2-hydroxymuconic semialdehyde. 4-Chlorocatechol + Oxygen <=> 5-Chloro-2-hydroxymuconic semialdehyde (R05406, EC 1.13.11.2). Catalysed by catechol 2,3-dioxygenase: AFA_09255.
  Tetrachlorocatechol => Tetrachloro-cis,cis-muconate. Tetrachlorocatechol + Oxygen <=> Tetrachloro-cis,cis-muconate (R09134, EC 1.13.11.1). Catalysed by catechol 1,2-dioxygenase: catA.

The pathway described above: Chlorocyclohexane and chlorobenzene degradation - Alcaligenes faecalis JQ135
KEGG pathway afq00361
Class: Metabolism > Xenobiotics biodegradation and metabolism

Modules complete in this genome
  Benzene degradation, benzene => catechol (M00548)
